Fructose and mannose metabolism in Klebsiella sp MS 92 3
Subsystem of AGORA2 Klebsiella sp MS 92 3, a genome-scale metabolic model of Klebsiella sp MS 92 3, version 2.01. It holds 16 reactions and 18 genes.
Reactions are grouped by the subsystem they have in other AGORA2 strains.

1. D-Fructose 1-Phosphate D-Glyceraldehyde-3-Phosphate-Lyase, EC 4.1.2.13
   D-Fructose 1-phosphate <=> Dihydroxyacetone phosphate + D-Glyceraldehyde  (cytoplasm)
   Genes: HMPREF9538_RS05710 or HMPREF9538_RS11860

2. L-fuculose 1-phosphate aldolase, EC 4.1.2.17
   L-Fuculose 1-phosphate <=> Dihydroxyacetone phosphate + (S)-lactaldehyde  (cytoplasm)
   Genes: HMPREF9538_RS17105

3. Rhamnulose-1-phosphate aldolase, EC 4.1.2.19
   L-Rhamnulose 1-phosphate <=> Dihydroxyacetone phosphate + (S)-lactaldehyde  (cytoplasm)
   Genes: HMPREF9538_RS15265

4. L-fucose isomerase, EC 5.3.1.25
   L-fucose <=> L-fuculose  (cytoplasm)
   Genes: HMPREF9538_RS17095

5. L-fuculokinase, EC 2.7.1.51
   ATP + L-fuculose => ADP + L-Fuculose 1-phosphate + proton  (cytoplasm)
   Genes: HMPREF9538_RS17090

6. Hexokinase (D-Mannose:ATP), EC 2.7.1.1, 2.7.1.7
   ATP + D-Mannose => ADP + proton + D-Mannose 6-phosphate  (cytoplasm)

7. Mannose-6-Phosphate Isomerase, EC 5.3.1.8
   D-Mannose 6-phosphate <=> D-Fructose 6-phosphate  (cytoplasm)
   Genes: HMPREF9538_RS18480 or HMPREF9538_RS01635 or HMPREF9538_RS12635

8. mannitol-1-phosphate 5-dehydrogenase, EC 1.1.1.17
   D-Mannitol 1-phosphate + Nicotinamide adenine dinucleotide <=> D-Fructose 6-phosphate + proton + Nicotinamide adenine dinucleotide - reduced  (cytoplasm)
   Genes: HMPREF9538_RS18060

9. sorbitol-6-phosphate dehydrogenase, EC 1.1.1.140
   Nicotinamide adenine dinucleotide + D-Sorbitol 6-phosphate <=> D-Fructose 6-phosphate + proton + Nicotinamide adenine dinucleotide - reduced  (cytoplasm)
   Genes: HMPREF9538_RS10270

10. Phosphomannomutase, EC 5.4.2.8
   D-Mannose 1-phosphate <=> D-Mannose 6-phosphate  (cytoplasm)
   Genes: HMPREF9538_RS18485

11. Mannose-1-Phosphate Guanylyltransferase (GDP), EC 2.7.7.22
   GDP + proton + D-Mannose 1-phosphate => GDP-alpha-D-mannose(2-) + hydrogenphosphate  (cytoplasm)
   Genes: HMPREF9538_RS18480

12. Alpha-galactosidase (EC 3.2.1.22)
   Water + mannotriose (beta-1,4) <=> D-Galactose + Melibiose  (cytoplasm)
   Genes: HMPREF9538_RS19470 or HMPREF9538_RS15215

13. L-rhamnose isomerase, EC 5.3.1.14
   L-Rhamnose <=> L-Rhamnulose  (cytoplasm)
   Genes: HMPREF9538_RS15270

14. rhamnulokinase, EC 2.7.1.5
   ATP + L-Rhamnulose => ADP + proton + L-Rhamnulose 1-phosphate  (cytoplasm)
   Genes: HMPREF9538_RS15275

15. xylose isomerase, EC 5.3.1.5
   D-glucose <=> D-Fructose  (cytoplasm)
   Genes: HMPREF9538_RS14105 or HMPREF9538_RS18130

16. Hexokinase (D-Fructose:ATP), EC 2.7.1.1, 2.7.1.4
   ATP + D-Fructose => ADP + D-Fructose 6-phosphate + proton  (cytoplasm)